comModel (ruirnunes/MicrobialCommunity): D-Alanine metabolism
Organism: an organism or community that the file does not name
4 reactions and 6 genes.
The model file names no subsystems; reactions are grouped by the subsystem or pathway that their identifiers have in BiGG, VMH, KEGG or MetaCyc, so a group may be only a fragment of its pathway.

1. L-Alanine <=> D-Alanine
   C00041_L-Alanine <=> C00133_D-Alanine  (cytoplasmic)
   Genes: Atc_0235_acaldus

2. ATP + 2 D-Alanine => ADP + Orthophosphate + D-Alanyl-D-alanine
   2 C00133_D-Alanine + C00002_ATP => C00008_ADP + C00009_Orthophosphate + C00993_D-Alanyl-D-alanine  (cytoplasmic)
   Genes: Atc_2663_acaldus

3. L-Alanine <=> D-Alanine
   C00041_L-Alanine <=> C00133_D-Alanine  (cytoplasmic)
   Genes: Afer_1332_aferrooxidans or Afer_0437_aferrooxidans or Afer_0169_aferrooxidans

4. ATP + 2 D-Alanine => ADP + Orthophosphate + D-Alanyl-D-alanine
   2 C00133_D-Alanine + C00002_ATP => C00008_ADP + C00009_Orthophosphate + C00993_D-Alanyl-D-alanine  (cytoplasmic)
   Genes: Afer_0599_aferrooxidans